Selenocompound metabolism in Enterococcus faecium
Subsystem of 1352.8996 (emmamglass/PATHGENN), a genome-scale metabolic model of Enterococcus faecium. It holds 6 reactions and 20 genes.
The model file names no subsystems; reactions are grouped by the subsystem or pathway that their identifiers have in BiGG, VMH, KEGG or MetaCyc, so a group may be only a fragment of its pathway.
Gene identifiers with a prefix, such as ncb:C0V82_10055, appear to be sequence matches in KEGG and can belong to other species.

reaction | equation | compartment | EC | gene rule | PMID
rxn32752_c: Hydrogen selenide:NADP+ oxidoreductase | Selenite + 3 NADPH + 4 H+ <-> 3 H2O + 3 NADP + Selenide | cytosol | 1.8.1.-, 1.8.1.9 | ncb:C0V82_10055 or taci:TDSAC_0959 or tfa:BW733_11380 or efau:EFAU085_02020 or emt:CPZ25_015905 or tum:CBW65_01530 or sphz:E3D81_00260 | -
rxn16213_c: methaneselenol:NADP+ oxidoreductase | Methylselenic acid + 2 NADPH + 3 H+ <-> Methaneselenol + 2 H2O + 2 NADP | cytosol | 1.8.1.9 | ncb:C0V82_10055 or taci:TDSAC_0959 or tfa:BW733_11380 or efau:EFAU085_02020 or emt:CPZ25_015905 or tum:CBW65_01530 or sphz:E3D81_00260 | -
rxn03263_c: Selenomethionine methanethiol-lyase (deaminating) | Selenomethionine + H2O <-> Methaneselenol + NH3 + 2-Oxobutyrate | cytosol | 4.4.1.1, 4.4.1.11 | cbi:CLJ_B0032 | -
rxn03379_c: Selenocystathionine L-homocysteine-lyase (deaminating) | Selenocystathionine + H2O <-> Selenohomocysteine + NH3 + Pyruvate | cytosol | 4.4.1.8 | efc:EFAU004_02223 or tta:Theth_1508 or efc:EFAU004_00463 | -
rxn16206_c: 5-methyltetrahydropteroyltri-L-glutamate:L-selenohomocysteine Se-methyltransferase | 5-Methyltetrahydropteroyltri-L-glutamate + Selenohomocysteine <-> Tetrahydropteroyltri-L-glutamate + Selenomethionine | cytosol | 2.1.1.13, 2.1.1.14 | daa:AKL17_2636 or efc:EFAU004_00689 or eft:M395_05975 | -
rxn23129_c: ATP:selenate adenylyltransferase | Selenate + ATP <-> PPi + Adenylylselenate | cytosol | 2.7.7.4 | fer:FNB15_04195 or rpe:RPE_1761 or nmv:NITMOv2_0338 or rpd:RPD_1153 or pmob:HG718_01310 or gak:X907_0578 | -